bja00020 in an organism or community that the file does not name
Subsystem of allWorkspace (diCenzo-Lab/011_2023_Soybean_FBA), a genome-scale metabolic model of an organism or community that the file does not name. It holds 4 reactions and 8 genes.
The model file names no subsystems; reactions are grouped by the subsystem or pathway that their identifiers have in BiGG, VMH, KEGG or MetaCyc, so a group may be only a fragment of its pathway.

reaction | equation | compartment | EC | gene rule | PMID
Bacteroid_MNXR153599: Bacteroid_SUCD1 | Bacteroid_fadh2 + Bacteroid_fum <-> Bacteroid_fad + Bacteroid_succ | cytosol | - | Bacteroid_blr0512 and Bacteroid_blr0513 and Bacteroid_blr0514 and Bacteroid_blr0515 | -
Bacteroid_AKGD | Bacteroid_akg + Bacteroid_coa + Bacteroid_nad -> Bacteroid_co2 + Bacteroid_nadh + Bacteroid_succoa | cytosol | - | Bacteroid_bll0452 and Bacteroid_bll0451 and (Bacteroid_blr3722) | -
Bacteroid_ICITOR | Bacteroid_h + Bacteroid_icit + Bacteroid_nadp <-> Bacteroid_nadph + Bacteroid_osucc | cytosol | - | Bacteroid_blr5747 | -
Bacteroid_OSUCCCOL | Bacteroid_osucc -> Bacteroid_akg + Bacteroid_co2 + Bacteroid_h | cytosol | - | Bacteroid_blr5747 | -

Genes: Bacteroid_bll0452, Bacteroid_bll0451, Bacteroid_blr3722, Bacteroid_blr5747, Bacteroid_blr0512, Bacteroid_blr0513, Bacteroid_blr0514, Bacteroid_blr0515